Path2Models BMID000000142233: Sphingolipid metabolism
Organism: Escherichia coli O150:H5 (strain SE15)
4 reactions and 3 genes.
The model assigns no subsystems; reactions are grouped by the KEGG pathway of their KEGG reaction, so a group may be only a fragment of its pathway. Arrows are two-way because the pipeline did not curate directions.

reaction | equation | compartment | EC | gene rule | PMID
MNXR54757_i: Digalactosylceramide galactohydrolase | H2O + lactosyl-N-acylsphingosine <=> D-galactosyl-N-acylsphingosine + D-galactopyranose | intracellular | 3.2.1.22 | ECSF_3999 | -
MNXR6417_i: Sulfatide sulfohydrolase | 2 H(+) + D-galactosyl-N-acylsphingosine + sulfate <=> galactosylceramide sulfate + H2O | intracellular | 3.1.6.1, 3.1.6.8 | ECSF_3638 | -
MNXR59478_i: R06099 | H2O + lactosyl-N-acylsphingosine <=> beta-D-glucosyl-(1<->1)-ceramide + D-galactopyranose | intracellular | 3.2.1.23 | ECSF_0315 | -
MNXR57570_i: UDP-galactose:beta-D-glucosyl-(1<->1)-ceramide beta-1,4-galactosyltransferase | H(+) + UDP + lactosyl-N-acylsphingosine <=> beta-D-glucosyl-(1<->1)-ceramide + UDP-alpha-D-galactose | intracellular | 2.4.1.274, 2.4.1.275 | ECSF_0315 | -

Genes: ECSF_3999, ECSF_0315, ECSF_3638